One subsystem of No description (dengxiao01/model_contorl), a genome-scale metabolic model of Methanocaldococcus jannaschii DSM 2661: 4 reactions and 2 genes.
The model file names no subsystems; reactions are grouped by the subsystem or pathway that their identifiers have in BiGG, VMH, KEGG or MetaCyc, so a group may be only a fragment of its pathway.

1. mnxr114152, EC 2.4.2.57
   CMP + phosphate <=> alpha-D-ribose 1,5-bisphosphate + cytosine  (generic compartment 1)
   Genes: MJ_RS03515 [MJ0667]

2. mnxr114151, EC 2.4.2.57
   adenine + alpha-D-ribose 1,5-bisphosphate <=> AMP + phosphate  (generic compartment 1)
   Genes: MJ_RS03515 [MJ0667]

3. mnxr114153, EC 2.4.2.57
   UMP + phosphate <=> uracil + alpha-D-ribose 1,5-bisphosphate  (generic compartment 1)
   Genes: MJ_RS03515 [MJ0667]

4. mnxr191187, EC 5.3.1.29
   D-ribulose 1,5-bisphosphate <=> alpha-D-ribose 1,5-bisphosphate  (generic compartment 1)
   Genes: MJ_RS00630 [MJ0122]

Genes: MJ_RS03515, MJ_RS00630

Subsystem: nucleoside and nucleotide degradation (archaea)